Pathway: Fatty acid metabolism - Methylobacterium phyllosphaerae
KEGG pathway mphy01212
Organism: Methylobacterium phyllosphaerae (Prokaryotes > Bacteria > Alphaproteobacteria > Methylobacterium)
Projected from a reference pathway through KEGG orthologs, so not all of it need apply to this organism.
Class: Pathway map

Fatty acid biosynthesis, elongation (module M00083, complete in this genome)
1. Acetyl-[acyl-carrier protein] + Malonyl-[acyl-carrier protein] => Acetoacetyl-[acp]. Acetyl-[acyl-carrier protein] + Malonyl-[acyl-carrier protein] <=> Acetoacetyl-[acp] + CO2 + Acyl-carrier protein (R04355, EC 2.3.1.179, 2.3.1.41). Catalysed by 3-oxoacyl-[acyl-carrier-protein] synthase I: MCBMB27_02126; 3-oxoacyl-[acyl-carrier-protein] synthase II: MCBMB27_01522, MCBMB27_02484, MCBMB27_04465.
2. Acetoacetyl-[acp] => (3R)-3-Hydroxybutanoyl-[acyl-carrier protein]. (3R)-3-Hydroxybutanoyl-[acyl-carrier protein] + NADP+ <=> Acetoacetyl-[acp] + NADPH + H+ (R04533, EC 1.1.1.100). Catalysed by 3-oxoacyl-[acyl-carrier protein] reductase: MCBMB27_01349, MCBMB27_01520, MCBMB27_02293, MCBMB27_02483, MCBMB27_03827, MCBMB27_05536.
3. (3R)-3-Hydroxybutanoyl-[acyl-carrier protein] => But-2-enoyl-[acyl-carrier protein]. (3R)-3-Hydroxybutanoyl-[acyl-carrier protein] <=> But-2-enoyl-[acyl-carrier protein] + H2O (R04428, EC 4.2.1.59). Catalysed by 3-hydroxyacyl-[acyl-carrier protein] dehydratase / trans-2-decenoyl-[acyl-carrier protein] isomerase: MCBMB27_02127; 3-hydroxyacyl-[acyl-carrier-protein] dehydratase: MCBMB27_02925, MCBMB27_04464.
4. But-2-enoyl-[acyl-carrier protein] => Butyryl-[acp]. Butyryl-[acp] + NAD+ <=> But-2-enoyl-[acyl-carrier protein] + NADH + H+ (R04429, EC 1.3.1.9). Catalysed by enoyl-[acyl-carrier protein] reductase I: MCBMB27_02124, MCBMB27_04824. Alternatively: Butyryl-[acp] + NADP+ <=> But-2-enoyl-[acyl-carrier protein] + NADPH + H+ (R04430, EC 1.3.1.10). Catalysed by enoyl-[acyl-carrier protein] reductase I: MCBMB27_02124, MCBMB27_04824.
5. Butyryl-[acp] + Malonyl-[acyl-carrier protein] => 3-Oxohexanoyl-[acp]. Butyryl-[acp] + Malonyl-[acyl-carrier protein] <=> 3-Oxohexanoyl-[acp] + CO2 + Acyl-carrier protein (R04952, EC 2.3.1.179, 2.3.1.41). Catalysed by 3-oxoacyl-[acyl-carrier-protein] synthase I: MCBMB27_02126; 3-oxoacyl-[acyl-carrier-protein] synthase II: MCBMB27_01522, MCBMB27_02484, MCBMB27_04465.
6. 3-Oxohexanoyl-[acp] => (3R)-3-Hydroxyhexanoyl-[acyl-carrier protein]. (3R)-3-Hydroxyhexanoyl-[acyl-carrier protein] + NADP+ <=> 3-Oxohexanoyl-[acp] + NADPH + H+ (R04953, EC 1.1.1.100). Catalysed by 3-oxoacyl-[acyl-carrier protein] reductase: MCBMB27_01349, MCBMB27_01520, MCBMB27_02293, MCBMB27_02483, MCBMB27_03827, MCBMB27_05536.
7. (3R)-3-Hydroxyhexanoyl-[acyl-carrier protein] => trans-Hex-2-enoyl-[acp]. (3R)-3-Hydroxyhexanoyl-[acyl-carrier protein] <=> trans-Hex-2-enoyl-[acp] + H2O (R04954, EC 4.2.1.59). Catalysed by 3-hydroxyacyl-[acyl-carrier protein] dehydratase / trans-2-decenoyl-[acyl-carrier protein] isomerase: MCBMB27_02127; 3-hydroxyacyl-[acyl-carrier-protein] dehydratase: MCBMB27_02925, MCBMB27_04464.
8. trans-Hex-2-enoyl-[acp] => Hexanoyl-[acp]. Hexanoyl-[acp] + NAD+ <=> trans-Hex-2-enoyl-[acp] + NADH + H+ (R04955, EC 1.3.1.9). Catalysed by enoyl-[acyl-carrier protein] reductase I: MCBMB27_02124, MCBMB27_04824. Alternatively: Hexanoyl-[acp] + NADP+ <=> trans-Hex-2-enoyl-[acp] + NADPH + H+ (R04956, EC 1.3.1.10). Catalysed by enoyl-[acyl-carrier protein] reductase I: MCBMB27_02124, MCBMB27_04824.
9. Hexanoyl-[acp] + Malonyl-[acyl-carrier protein] => 3-Oxooctanoyl-[acp]. Hexanoyl-[acp] + Malonyl-[acyl-carrier protein] <=> 3-Oxooctanoyl-[acp] + CO2 + Acyl-carrier protein (R04957, EC 2.3.1.179, 2.3.1.41). Catalysed by 3-oxoacyl-[acyl-carrier-protein] synthase I: MCBMB27_02126; 3-oxoacyl-[acyl-carrier-protein] synthase II: MCBMB27_01522, MCBMB27_02484, MCBMB27_04465.
10. 3-Oxooctanoyl-[acp] => (3R)-3-Hydroxyoctanoyl-[acyl-carrier protein]. (3R)-3-Hydroxyoctanoyl-[acyl-carrier protein] + NADP+ <=> 3-Oxooctanoyl-[acp] + NADPH + H+ (R04536, EC 1.1.1.100). Catalysed by 3-oxoacyl-[acyl-carrier protein] reductase: MCBMB27_01349, MCBMB27_01520, MCBMB27_02293, MCBMB27_02483, MCBMB27_03827, MCBMB27_05536.
11. (3R)-3-Hydroxyoctanoyl-[acyl-carrier protein] => trans-Oct-2-enoyl-[acp]. (3R)-3-Hydroxyoctanoyl-[acyl-carrier protein] <=> trans-Oct-2-enoyl-[acp] + H2O (R04537, EC 4.2.1.59). Catalysed by 3-hydroxyacyl-[acyl-carrier protein] dehydratase / trans-2-decenoyl-[acyl-carrier protein] isomerase: MCBMB27_02127; 3-hydroxyacyl-[acyl-carrier-protein] dehydratase: MCBMB27_02925, MCBMB27_04464.
12. trans-Oct-2-enoyl-[acp] => Octanoyl-[acp]. Octanoyl-[acp] + NAD+ <=> trans-Oct-2-enoyl-[acp] + NADH + H+ (R04958, EC 1.3.1.9). Catalysed by enoyl-[acyl-carrier protein] reductase I: MCBMB27_02124, MCBMB27_04824. Alternatively: Octanoyl-[acp] + NADP+ <=> trans-Oct-2-enoyl-[acp] + NADPH + H+ (R04959, EC 1.3.1.10). Catalysed by enoyl-[acyl-carrier protein] reductase I: MCBMB27_02124, MCBMB27_04824.
13. Octanoyl-[acp] + Malonyl-[acyl-carrier protein] => 3-Oxodecanoyl-[acp]. Octanoyl-[acp] + Malonyl-[acyl-carrier protein] <=> 3-Oxodecanoyl-[acp] + CO2 + Acyl-carrier protein (R04960, EC 2.3.1.179, 2.3.1.41). Catalysed by 3-oxoacyl-[acyl-carrier-protein] synthase I: MCBMB27_02126; 3-oxoacyl-[acyl-carrier-protein] synthase II: MCBMB27_01522, MCBMB27_02484, MCBMB27_04465.
14. 3-Oxodecanoyl-[acp] => (3R)-3-Hydroxydecanoyl-[acyl-carrier protein]. (3R)-3-Hydroxydecanoyl-[acyl-carrier protein] + NADP+ <=> 3-Oxodecanoyl-[acp] + NADPH (R04534, EC 1.1.1.100). Catalysed by 3-oxoacyl-[acyl-carrier protein] reductase: MCBMB27_01349, MCBMB27_01520, MCBMB27_02293, MCBMB27_02483, MCBMB27_03827, MCBMB27_05536.
15. (3R)-3-Hydroxydecanoyl-[acyl-carrier protein] => trans-Dec-2-enoyl-[acp]. (3R)-3-Hydroxydecanoyl-[acyl-carrier protein] <=> trans-Dec-2-enoyl-[acp] + H2O (R04535, EC 4.2.1.59). Catalysed by 3-hydroxyacyl-[acyl-carrier protein] dehydratase / trans-2-decenoyl-[acyl-carrier protein] isomerase: MCBMB27_02127; 3-hydroxyacyl-[acyl-carrier-protein] dehydratase: MCBMB27_02925, MCBMB27_04464.
16. trans-Dec-2-enoyl-[acp] => Decanoyl-[acp]. Decanoyl-[acp] + NAD+ <=> trans-Dec-2-enoyl-[acp] + NADH + H+ (R04961, EC 1.3.1.9). Catalysed by enoyl-[acyl-carrier protein] reductase I: MCBMB27_02124, MCBMB27_04824. Alternatively: Decanoyl-[acp] + NADP+ <=> trans-Dec-2-enoyl-[acp] + NADPH + H+ (R04962, EC 1.3.1.10). Catalysed by enoyl-[acyl-carrier protein] reductase I: MCBMB27_02124, MCBMB27_04824.
17. Decanoyl-[acp] + Malonyl-[acyl-carrier protein] => 3-Oxododecanoyl-[acp]. Decanoyl-[acp] + Malonyl-[acyl-carrier protein] <=> 3-Oxododecanoyl-[acp] + CO2 + Acyl-carrier protein (R04963, EC 2.3.1.179, 2.3.1.41). Catalysed by 3-oxoacyl-[acyl-carrier-protein] synthase I: MCBMB27_02126; 3-oxoacyl-[acyl-carrier-protein] synthase II: MCBMB27_01522, MCBMB27_02484, MCBMB27_04465.
18. 3-Oxododecanoyl-[acp] => (3R)-3-Hydroxydodecanoyl-[acyl-carrier protein]. (3R)-3-Hydroxydodecanoyl-[acyl-carrier protein] + NADP+ <=> 3-Oxododecanoyl-[acp] + NADPH + H+ (R04964, EC 1.1.1.100). Catalysed by 3-oxoacyl-[acyl-carrier protein] reductase: MCBMB27_01349, MCBMB27_01520, MCBMB27_02293, MCBMB27_02483, MCBMB27_03827, MCBMB27_05536.
19. (3R)-3-Hydroxydodecanoyl-[acyl-carrier protein] => trans-Dodec-2-enoyl-[acp]. (3R)-3-Hydroxydodecanoyl-[acyl-carrier protein] <=> trans-Dodec-2-enoyl-[acp] + H2O (R04965, EC 4.2.1.59). Catalysed by 3-hydroxyacyl-[acyl-carrier protein] dehydratase / trans-2-decenoyl-[acyl-carrier protein] isomerase: MCBMB27_02127; 3-hydroxyacyl-[acyl-carrier-protein] dehydratase: MCBMB27_02925, MCBMB27_04464.
20. trans-Dodec-2-enoyl-[acp] => Dodecanoyl-[acyl-carrier protein]. Dodecanoyl-[acyl-carrier protein] + NAD+ <=> trans-Dodec-2-enoyl-[acp] + NADH + H+ (R04724, EC 1.3.1.9). Catalysed by enoyl-[acyl-carrier protein] reductase I: MCBMB27_02124, MCBMB27_04824. Alternatively: Dodecanoyl-[acyl-carrier protein] + NADP+ <=> trans-Dodec-2-enoyl-[acp] + NADPH + H+ (R04725, EC 1.3.1.10). Catalysed by enoyl-[acyl-carrier protein] reductase I: MCBMB27_02124, MCBMB27_04824.
21. Dodecanoyl-[acyl-carrier protein] + Malonyl-[acyl-carrier protein] => 3-Oxotetradecanoyl-[acp]. Dodecanoyl-[acyl-carrier protein] + Malonyl-[acyl-carrier protein] <=> 3-Oxotetradecanoyl-[acp] + CO2 + Acyl-carrier protein (R04726, EC 2.3.1.179, 2.3.1.41). Catalysed by 3-oxoacyl-[acyl-carrier-protein] synthase I: MCBMB27_02126; 3-oxoacyl-[acyl-carrier-protein] synthase II: MCBMB27_01522, MCBMB27_02484, MCBMB27_04465.
22. 3-Oxotetradecanoyl-[acp] => (3R)-3-Hydroxytetradecanoyl-[acyl-carrier protein]. (3R)-3-Hydroxytetradecanoyl-[acyl-carrier protein] + NADP+ <=> 3-Oxotetradecanoyl-[acp] + NADPH + H+ (R04566, EC 1.1.1.100). Catalysed by 3-oxoacyl-[acyl-carrier protein] reductase: MCBMB27_01349, MCBMB27_01520, MCBMB27_02293, MCBMB27_02483, MCBMB27_03827, MCBMB27_05536.
23. (3R)-3-Hydroxytetradecanoyl-[acyl-carrier protein] => trans-Tetradec-2-enoyl-[acp]. (3R)-3-Hydroxytetradecanoyl-[acyl-carrier protein] <=> trans-Tetradec-2-enoyl-[acp] + H2O (R04568, EC 4.2.1.59). Catalysed by 3-hydroxyacyl-[acyl-carrier protein] dehydratase / trans-2-decenoyl-[acyl-carrier protein] isomerase: MCBMB27_02127; 3-hydroxyacyl-[acyl-carrier-protein] dehydratase: MCBMB27_02925, MCBMB27_04464.
24. trans-Tetradec-2-enoyl-[acp] => Tetradecanoyl-[acp]. Tetradecanoyl-[acp] + NAD+ <=> trans-Tetradec-2-enoyl-[acp] + NADH + H+ (R04966, EC 1.3.1.9). Catalysed by enoyl-[acyl-carrier protein] reductase I: MCBMB27_02124, MCBMB27_04824. Alternatively: Tetradecanoyl-[acp] + NADP+ <=> trans-Tetradec-2-enoyl-[acp] + NADPH + H+ (R04967, EC 1.3.1.10). Catalysed by enoyl-[acyl-carrier protein] reductase I: MCBMB27_02124, MCBMB27_04824.
25. Tetradecanoyl-[acp] + Malonyl-[acyl-carrier protein] => 3-Oxohexadecanoyl-[acp]. Tetradecanoyl-[acp] + Malonyl-[acyl-carrier protein] <=> 3-Oxohexadecanoyl-[acp] + CO2 + Acyl-carrier protein (R04968, EC 2.3.1.179, 2.3.1.41). Catalysed by 3-oxoacyl-[acyl-carrier-protein] synthase I: MCBMB27_02126; 3-oxoacyl-[acyl-carrier-protein] synthase II: MCBMB27_01522, MCBMB27_02484, MCBMB27_04465.
26. 3-Oxohexadecanoyl-[acp] => (3R)-3-Hydroxypalmitoyl-[acyl-carrier protein]. (3R)-3-Hydroxypalmitoyl-[acyl-carrier protein] + NADP+ <=> 3-Oxohexadecanoyl-[acp] + NADPH + H+ (R04543, EC 1.1.1.100). Catalysed by 3-oxoacyl-[acyl-carrier protein] reductase: MCBMB27_01349, MCBMB27_01520, MCBMB27_02293, MCBMB27_02483, MCBMB27_03827, MCBMB27_05536.
27. (3R)-3-Hydroxypalmitoyl-[acyl-carrier protein] => trans-Hexadec-2-enoyl-[acp]. (3R)-3-Hydroxypalmitoyl-[acyl-carrier protein] <=> trans-Hexadec-2-enoyl-[acp] + H2O (R04544, EC 4.2.1.59). Catalysed by 3-hydroxyacyl-[acyl-carrier protein] dehydratase / trans-2-decenoyl-[acyl-carrier protein] isomerase: MCBMB27_02127; 3-hydroxyacyl-[acyl-carrier-protein] dehydratase: MCBMB27_02925, MCBMB27_04464.
28. trans-Hexadec-2-enoyl-[acp] => Hexadecanoyl-[acp]. Hexadecanoyl-[acp] + NAD+ <=> trans-Hexadec-2-enoyl-[acp] + NADH + H+ (R04969, EC 1.3.1.9). Catalysed by enoyl-[acyl-carrier protein] reductase I: MCBMB27_02124, MCBMB27_04824. Alternatively: Hexadecanoyl-[acp] + NADP+ <=> trans-Hexadec-2-enoyl-[acp] + NADPH + H+ (R04970, EC 1.3.1.10). Catalysed by enoyl-[acyl-carrier protein] reductase I: MCBMB27_02124, MCBMB27_04824.

beta-Oxidation (module M00087, complete in this genome)
1. Palmitoyl-CoA => trans-Hexadec-2-enoyl-CoA. Palmitoyl-CoA + FAD <=> trans-Hexadec-2-enoyl-CoA + FADH2 (R01279, EC 1.3.8.7). Catalysed by acyl-CoA dehydrogenase: MCBMB27_01443, MCBMB27_02292, MCBMB27_03962, MCBMB27_05169.
2. trans-Hexadec-2-enoyl-CoA <=> (S)-3-Hydroxyhexadecanoyl-CoA. (S)-3-Hydroxyhexadecanoyl-CoA <=> trans-Hexadec-2-enoyl-CoA + H2O (R04738, EC 4.2.1.17). Catalysed by enoyl-CoA hydratase: MCBMB27_03263; 3-hydroxyacyl-CoA dehydrogenase / enoyl-CoA hydratase / 3-hydroxybutyryl-CoA epimerase: MCBMB27_04989.
3. (S)-3-Hydroxyhexadecanoyl-CoA <=> 3-Oxopalmitoyl-CoA. (S)-3-Hydroxyhexadecanoyl-CoA + NAD+ <=> 3-Oxopalmitoyl-CoA + NADH + H+ (R04737, EC 1.1.1.35). Catalysed by 3-hydroxyacyl-CoA dehydrogenase / enoyl-CoA hydratase / 3-hydroxybutyryl-CoA epimerase: MCBMB27_04989; 3-hydroxyacyl-CoA dehydrogenase: MCBMB27_00652, MCBMB27_02763.
4. 3-Oxopalmitoyl-CoA <=> Tetradecanoyl-CoA + Acetyl-CoA. Tetradecanoyl-CoA + Acetyl-CoA <=> CoA + 3-Oxopalmitoyl-CoA (R03991, EC 2.3.1.16). Catalysed by acetyl-CoA acyltransferase: MCBMB27_00653, MCBMB27_02762.
5. Tetradecanoyl-CoA => trans-Tetradec-2-enoyl-CoA. Tetradecanoyl-CoA + FAD <=> trans-Tetradec-2-enoyl-CoA + FADH2 (R03990, EC 1.3.8.7). Catalysed by acyl-CoA dehydrogenase: MCBMB27_01443, MCBMB27_02292, MCBMB27_03962, MCBMB27_05169.
6. trans-Tetradec-2-enoyl-CoA <=> (S)-3-Hydroxytetradecanoyl-CoA. (S)-3-Hydroxytetradecanoyl-CoA <=> trans-Tetradec-2-enoyl-CoA + H2O (R04740, EC 4.2.1.17). Catalysed by enoyl-CoA hydratase: MCBMB27_03263; 3-hydroxyacyl-CoA dehydrogenase / enoyl-CoA hydratase / 3-hydroxybutyryl-CoA epimerase: MCBMB27_04989.
7. (S)-3-Hydroxytetradecanoyl-CoA <=> 3-Oxotetradecanoyl-CoA. (S)-3-Hydroxytetradecanoyl-CoA + NAD+ <=> 3-Oxotetradecanoyl-CoA + NADH (R04739, EC 1.1.1.35). Catalysed by 3-hydroxyacyl-CoA dehydrogenase / enoyl-CoA hydratase / 3-hydroxybutyryl-CoA epimerase: MCBMB27_04989; 3-hydroxyacyl-CoA dehydrogenase: MCBMB27_00652, MCBMB27_02763.
8. 3-Oxotetradecanoyl-CoA <=> Lauroyl-CoA + Acetyl-CoA. Lauroyl-CoA + Acetyl-CoA <=> CoA + 3-Oxotetradecanoyl-CoA (R03858, EC 2.3.1.16). Catalysed by acetyl-CoA acyltransferase: MCBMB27_00653, MCBMB27_02762.
9. Lauroyl-CoA => 2-trans-Dodecenoyl-CoA. Lauroyl-CoA + FAD <=> 2-trans-Dodecenoyl-CoA + FADH2 (R03857, EC 1.3.8.7). Catalysed by acyl-CoA dehydrogenase: MCBMB27_01443, MCBMB27_02292, MCBMB27_03962, MCBMB27_05169.
10. 2-trans-Dodecenoyl-CoA <=> (S)-3-Hydroxydodecanoyl-CoA. (S)-3-Hydroxydodecanoyl-CoA <=> 2-trans-Dodecenoyl-CoA + H2O (R04170, EC 4.2.1.17). Catalysed by enoyl-CoA hydratase: MCBMB27_03263; 3-hydroxyacyl-CoA dehydrogenase / enoyl-CoA hydratase / 3-hydroxybutyryl-CoA epimerase: MCBMB27_04989.
11. (S)-3-Hydroxydodecanoyl-CoA <=> 3-Oxododecanoyl-CoA. (S)-3-Hydroxydodecanoyl-CoA + NAD+ <=> 3-Oxododecanoyl-CoA + NADH + H+ (R04741, EC 1.1.1.35). Catalysed by 3-hydroxyacyl-CoA dehydrogenase / enoyl-CoA hydratase / 3-hydroxybutyryl-CoA epimerase: MCBMB27_04989; 3-hydroxyacyl-CoA dehydrogenase: MCBMB27_00652, MCBMB27_02763.
12. 3-Oxododecanoyl-CoA <=> Decanoyl-CoA + Acetyl-CoA. Decanoyl-CoA + Acetyl-CoA <=> CoA + 3-Oxododecanoyl-CoA (R04742, EC 2.3.1.16). Catalysed by acetyl-CoA acyltransferase: MCBMB27_00653, MCBMB27_02762.
13. Decanoyl-CoA => trans-Dec-2-enoyl-CoA. Decanoyl-CoA + FAD <=> trans-Dec-2-enoyl-CoA + FADH2 (R04754, EC 1.3.8.7). Catalysed by acyl-CoA dehydrogenase: MCBMB27_01443, MCBMB27_02292, MCBMB27_03962, MCBMB27_05169.
14. trans-Dec-2-enoyl-CoA <=> (S)-Hydroxydecanoyl-CoA. (S)-Hydroxydecanoyl-CoA <=> trans-Dec-2-enoyl-CoA + H2O (R04744, EC 4.2.1.17). Catalysed by enoyl-CoA hydratase: MCBMB27_03263; 3-hydroxyacyl-CoA dehydrogenase / enoyl-CoA hydratase / 3-hydroxybutyryl-CoA epimerase: MCBMB27_04989.
15. (S)-Hydroxydecanoyl-CoA <=> 3-Oxodecanoyl-CoA. (S)-Hydroxydecanoyl-CoA + NAD+ <=> 3-Oxodecanoyl-CoA + NADH + H+ (R04743, EC 1.1.1.35). Catalysed by 3-hydroxyacyl-CoA dehydrogenase: MCBMB27_00652, MCBMB27_02763.
16. 3-Oxodecanoyl-CoA <=> Octanoyl-CoA + Acetyl-CoA. Octanoyl-CoA + Acetyl-CoA <=> CoA + 3-Oxodecanoyl-CoA (R03778, EC 2.3.1.16). Catalysed by acetyl-CoA acyltransferase: MCBMB27_00653, MCBMB27_02762.
17. Octanoyl-CoA => trans-Oct-2-enoyl-CoA. Octanoyl-CoA + FAD <=> trans-Oct-2-enoyl-CoA + FADH2 (R03777, EC 1.3.8.7). Catalysed by acyl-CoA dehydrogenase: MCBMB27_01443, MCBMB27_02292, MCBMB27_03962, MCBMB27_05169.
18. trans-Oct-2-enoyl-CoA <=> (S)-3-Hydroxyoctanoyl-CoA. (S)-3-Hydroxyoctanoyl-CoA <=> trans-Oct-2-enoyl-CoA + H2O (R04746, EC 4.2.1.17). Catalysed by enoyl-CoA hydratase: MCBMB27_03263; 3-hydroxyacyl-CoA dehydrogenase / enoyl-CoA hydratase / 3-hydroxybutyryl-CoA epimerase: MCBMB27_04989.
19. (S)-3-Hydroxyoctanoyl-CoA <=> 3-Oxooctanoyl-CoA. (S)-3-Hydroxyoctanoyl-CoA + NAD+ <=> 3-Oxooctanoyl-CoA + NADH + H+ (R04745, EC 1.1.1.35). Catalysed by 3-hydroxyacyl-CoA dehydrogenase / enoyl-CoA hydratase / 3-hydroxybutyryl-CoA epimerase: MCBMB27_04989; 3-hydroxyacyl-CoA dehydrogenase: MCBMB27_00652, MCBMB27_02763.
20. 3-Oxooctanoyl-CoA <=> Hexanoyl-CoA + Acetyl-CoA. Hexanoyl-CoA + Acetyl-CoA <=> CoA + 3-Oxooctanoyl-CoA (R04747, EC 2.3.1.16). Catalysed by acetyl-CoA acyltransferase: MCBMB27_00653, MCBMB27_02762.
21. Hexanoyl-CoA => trans-Hex-2-enoyl-CoA. Hexanoyl-CoA + FAD <=> trans-Hex-2-enoyl-CoA + FADH2 (R04751, EC 1.3.8.7). Catalysed by acyl-CoA dehydrogenase: MCBMB27_01443, MCBMB27_02292, MCBMB27_03962, MCBMB27_05169.
22. trans-Hex-2-enoyl-CoA <=> (S)-Hydroxyhexanoyl-CoA. (S)-Hydroxyhexanoyl-CoA <=> trans-Hex-2-enoyl-CoA + H2O (R04749, EC 4.2.1.17). Catalysed by enoyl-CoA hydratase: MCBMB27_03263; 3-hydroxyacyl-CoA dehydrogenase / enoyl-CoA hydratase / 3-hydroxybutyryl-CoA epimerase: MCBMB27_04989.
23. (S)-Hydroxyhexanoyl-CoA <=> 3-Oxohexanoyl-CoA. (S)-Hydroxyhexanoyl-CoA + NAD+ <=> 3-Oxohexanoyl-CoA + NADH + H+ (R04748, EC 1.1.1.35). Catalysed by 3-hydroxyacyl-CoA dehydrogenase / enoyl-CoA hydratase / 3-hydroxybutyryl-CoA epimerase: MCBMB27_04989; 3-hydroxyacyl-CoA dehydrogenase: MCBMB27_00652, MCBMB27_02763.
24. 3-Oxohexanoyl-CoA <=> Butanoyl-CoA + Acetyl-CoA. Acetyl-CoA + Butanoyl-CoA <=> CoA + 3-Oxohexanoyl-CoA (R01177, EC 2.3.1.16, 2.3.1.9). Catalysed by acetyl-CoA C-acetyltransferase: MCBMB27_00281, MCBMB27_00945, MCBMB27_03963, MCBMB27_04560, MCBMB27_04986; acetyl-CoA acyltransferase: MCBMB27_00653, MCBMB27_02762.
25. Butanoyl-CoA <=> Crotonoyl-CoA. Butanoyl-CoA + FAD <=> FADH2 + Crotonoyl-CoA (R01175, EC 1.3.8.7). Catalysed by acyl-CoA dehydrogenase: MCBMB27_01443, MCBMB27_02292, MCBMB27_03962, MCBMB27_05169.
26. Crotonoyl-CoA <=> (S)-3-Hydroxybutanoyl-CoA. (S)-3-Hydroxybutanoyl-CoA <=> Crotonoyl-CoA + H2O (R03026, EC 4.2.1.17). Catalysed by enoyl-CoA hydratase: MCBMB27_03263; 3-hydroxyacyl-CoA dehydrogenase / enoyl-CoA hydratase / 3-hydroxybutyryl-CoA epimerase: MCBMB27_04989.
27. (S)-3-Hydroxybutanoyl-CoA <=> Acetoacetyl-CoA. (S)-3-Hydroxybutanoyl-CoA + NAD+ <=> Acetoacetyl-CoA + NADH + H+ (R01975, EC 1.1.1.35). Catalysed by 3-hydroxyacyl-CoA dehydrogenase / enoyl-CoA hydratase / 3-hydroxybutyryl-CoA epimerase: MCBMB27_04989; 3-hydroxyacyl-CoA dehydrogenase: MCBMB27_00652, MCBMB27_02763.
28. Acetoacetyl-CoA <=> Acetyl-CoA. 2 Acetyl-CoA <=> CoA + Acetoacetyl-CoA (R00238, EC 2.3.1.16, 2.3.1.9). Catalysed by acetyl-CoA C-acetyltransferase: MCBMB27_00281, MCBMB27_00945, MCBMB27_03963, MCBMB27_04560, MCBMB27_04986; acetyl-CoA acyltransferase: MCBMB27_00653, MCBMB27_02762.

Fatty acid biosynthesis, initiation (module M00082, partly present)
1. Acetyl-CoA => Malonyl-CoA. ATP + Acetyl-CoA + HCO3- <=> ADP + Orthophosphate + Malonyl-CoA (R00742, EC 6.4.1.2). Catalysed by acetyl-CoA carboxylase, biotin carboxylase subunit: MCBMB27_02148; acetyl-CoA carboxylase biotin carboxyl carrier protein: MCBMB27_02147.
2. Malonyl-CoA => Malonyl-[acyl-carrier protein]. Malonyl-CoA + Acyl-carrier protein <=> CoA + Malonyl-[acyl-carrier protein] (R01626, EC 2.3.1.39). Catalysed by [acyl-carrier-protein] S-malonyltransferase: MCBMB27_01519, MCBMB27_05155.
3. From the substrate of step 1: Acetyl-CoA => Acetyl-[acyl-carrier protein]. Reaction R01624. No gene is listed for this step.
4. Acetyl-[acyl-carrier protein] + Malonyl-[acyl-carrier protein] => Acetoacetyl-[acp]. Reaction R04355 (MCBMB27_02126, MCBMB27_01522, MCBMB27_02484, MCBMB27_04465), as in step 1 of module M00083.
- Alternative to steps 3-4: Acetyl-CoA + Malonyl-[acyl-carrier protein] => Acetoacetyl-[acp]. Acetyl-CoA + Malonyl-[acyl-carrier protein] <=> Acetoacetyl-[acp] + CoA + CO2 (R10707, EC 2.3.1.180). Catalysed by 3-oxoacyl-[acyl-carrier-protein] synthase III: MCBMB27_00807, MCBMB27_03449.

Further reactions
- Hexadecanoic acid => Palmitoyl-CoA. ATP + Hexadecanoic acid + CoA <=> AMP + Palmitoyl-CoA + Diphosphate (R01280, EC 6.2.1.3). Catalysed by long-chain-fatty-acid---CoA ligase: MCBMB27_00137.
- Hexadecanoyl-[acp] => 3-Oxostearoyl-[acp]. Hexadecanoyl-[acp] + Malonyl-[acyl-carrier protein] <=> 3-Oxostearoyl-[acp] + Acyl-carrier protein + CO2 (R07762, EC 2.3.1.179, 2.3.1.41). Catalysed by 3-oxoacyl-[acyl-carrier-protein] synthase I: MCBMB27_02126; 3-oxoacyl-[acyl-carrier-protein] synthase II: MCBMB27_01522, MCBMB27_02484, MCBMB27_04465.
- 3-Oxostearoyl-[acp] => (3R)-3-Hydroxyoctadecanoyl-[acyl-carrier protein]. 3-Oxostearoyl-[acp] + NADPH + H+ <=> (3R)-3-Hydroxyoctadecanoyl-[acyl-carrier protein] + NADP+ (R07763, EC 1.1.1.100). Catalysed by 3-oxoacyl-[acyl-carrier protein] reductase: MCBMB27_01349, MCBMB27_01520, MCBMB27_02293, MCBMB27_02483, MCBMB27_03827, MCBMB27_05536.
- (3R)-3-Hydroxyoctadecanoyl-[acyl-carrier protein] => (2E)-Octadecenoyl-[acp]. (3R)-3-Hydroxyoctadecanoyl-[acyl-carrier protein] <=> (2E)-Octadecenoyl-[acp] + H2O (R07764, EC 2.3.1.-, 4.2.1.-). Catalysed by 3-hydroxyacyl-[acyl-carrier-protein] dehydratase: MCBMB27_02925, MCBMB27_04464.
- (2E)-Octadecenoyl-[acp] => Octadecanoyl-[acyl-carrier protein]. (2E)-Octadecenoyl-[acp] + NADH + H+ <=> Octadecanoyl-[acyl-carrier protein] + NAD+ (R07765, EC 1.3.1.9). Catalysed by enoyl-[acyl-carrier protein] reductase I: MCBMB27_02124, MCBMB27_04824.

Modules complete in this genome
- beta-Oxidation, acyl-CoA synthesis (M00086)
- Fatty acid biosynthesis, elongation (M00083)
- beta-Oxidation (M00087)
